Maximizing Biosynthetic Precursors in an organism or community that the file does not name
Subsystem of Lla_GSM (Fxe/biomodels), a genome-scale metabolic model of an organism or community that the file does not name. It holds 12 reactions.

Boundary reactions, cytoplasm, leaves the system: 2-oxoglutarate; pyruvate; D-glyceraldehyde 3-phosphate; acetyl-CoA; phosphoenolpyruvate; oxaloacetate; D-fructose 6-phosphate; D-ribose 5-phosphate; D-erythrose 4-phosphate; glycerone phosphate; succinyl-CoA; D-glucose 6-phosphate.